# Cardiolipin Biosynthesis CL(14:0/14:0/16:0/20:1(11Z)) (SMP0007302, PW008160)

Organism: Saccharomyces cerevisiae
Category: Metabolite Pathway / Metabolic

## Summary
The biosynthesis of cardiolipin (CL) begins in the endoplasmic reticulum. Glycerone phosphate interacts with an NADPH resulting in the release of NADP and glycerol 3-phosphate. Glycerol 3-phosphate reacts with glycerol-3-phosphate O-acyltransferase resulting in the release of 1-acyl-sn-glycerol 3-phosphate (lysophosphatidic acid or LysoPA). The resulting compound reacts with an acyl-CoA via lysophosphatidate acyltransferase, resulting in the release of a phosphatidic acid (PA or 1,2-diacyl-sn-glycerol 3-phosphate). Phosphatidic acid is transported to the mitochondrial outer membrane. Once in, it gets transported into the mitochondrial inner membrane. The phosphatidic acid reacts with cytidine triphosphate through a phosphatidate cytidyltransferase resulting in the release of a CDP-diacylglycerol (CDP-DG). The resulting compound reacts with a glycerol 3-phosphate through a CDP-diacylglycerol-glycerol-3-phosphate 3-phosphatidyltransferase resulting in the release of cytidine monophosphate and phosphatidylglycerophosphate (PGP). PGP reacts with phosphatidylglycerophosphatase GEP4 resulting in the release of phosphatidylglycerol (PG). PG reacts with a CDP-DG through a cardiolipin synthase resulting in the release of CL and cytidine monophosphate. Cardiolipin remodelling begins with the removal of an acyl chain to form 1-monolysocardiolipin (1-MLCL) via the lipase Cld1p. This is followed by the enzyme Taz1p transferring an acyl chain from a phospholipid (e.g. phosphatidylcholine) to reform cardiolipin.

## Steps
1. Hydrogen Ion + Glycerone phosphate + NADPH => NADP + Glycerol 3-phosphate
2. (2E)-Hexadecenoyl-CoA + Glycerol 3-phosphate => Coenzyme A + 1-palmitoylglycerol 3-phosphate; catalyst: Glycerol-3-phosphate O-acyltransferase (GPT2, SCT1)
3. Palmityl-CoA + 1-palmitoylglycerol 3-phosphate => Coenzyme A + PA(14:0/14:0); catalyst: oleoyl-CoA: lysophosphatidate acyltransferase (LOA1, ALE1, TGL4, SLC1, TGL5)
4. Transport: PA(14:0/14:0) [Mitochondrial Outer Membrane] => PA(14:0/14:0) [Inner Membrane]; transporter: Ups1/Mdm35p heterodimer (UPS1, MDM35)
5. Transport: PA(14:0/14:0) [Endoplasmic Reticulum] => PA(14:0/14:0) [Mitochondrial Outer Membrane]; transporter: ERMES COMPLEX (MMM1, MDM12, MDM10, MDM34)
6. PA(14:0/14:0) + Cytidine triphosphate + Hydrogen Ion => CDP-DG(14:0/14:0) + Pyrophosphate; catalyst: Phosphatidate cytidylyltransferase (CDS1, TAM41); EC 2.7.7.41
7. CDP-DG(14:0/14:0) + Glycerol 3-phosphate => Cytidine monophosphate + Hydrogen Ion + PGP(14:0/14:0); catalyst: CDP-diacylglycerol--glycerol-3-phosphate 3-phosphatidyltransferase (PGS1); EC 2.7.8.5
8. Water + PGP(14:0/14:0) => PG(14:0/14:0) + Phosphate; catalyst: Phosphatidylglycerophosphatase GEP4, mitochondrial (GEP4); EC 3.1.3.27
9. CDP-DG(16:0/20:1(11Z)) + PG(14:0/14:0) => Cytidine monophosphate + CL(14:0/14:0/16:0/20:1(11Z)) + Hydrogen Ion; catalyst: Cardiolipin synthase (CMP-forming) (CRD1); EC 2.7.8.41
10. CL(14:0/14:0/16:0/20:1(11Z)) => CL(14:0/14:0/16:0/20:1(11Z)) (the change is not specified)
11. CL(14:0/14:0/16:0/20:1(11Z)) => 1-MLCL(0:0/14:0/14:0/16:0); catalyst: lipase Cldp1 (CENPK1137D_3078)
12. 1-MLCL(0:0/14:0/14:0/16:0) => 2-MLCL(14:0/14:0/16:0/0:0)
13. 2-MLCL(14:0/14:0/16:0/0:0) => 2-MLCL(14:0/14:0/16:0/0:0) (the change is not specified)
14. 2-MLCL(14:0/14:0/16:0/0:0) => CL(14:0/14:0/16:0/20:1(11Z)); catalyst: transacylase Taz1p (CENPK1137D_1833)

## Proteins
Glycerol-3-phosphate O-acyltransferase 2 (GPT2, P36148); Glycerol-3-phosphate O-acyltransferase 1 (SCT1, P32784); acyl-CoA:lyso-phospholipid acyltransferase (ALE1, Q08548); Probable 1-acyl-sn-glycerol-3-phosphate acyltransferase (SLC1, P33333); Lipase 4 (TGL4, P36165); Lysophosphatidic acid:oleoyl-CoA acyltransferase 1 (LOA1, Q06508); Lipase 5 (TGL5, Q12043); CDP-diacylglycerol--glycerol-3-phosphate 3-phosphatidyltransferase (PGS1, P25578); Phosphatidate cytidylyltransferase, mitochondrial (TAM41, P53230); Phosphatidylglycerophosphatase GEP4, mitochondrial (GEP4, P38812); Protein UPS1, mitochondrial (UPS1, Q05776); Mitochondrial distribution and morphology protein 34 (MDM34, P53083); Phosphatidate cytidylyltransferase (CDS1, P38221); Mitochondrial distribution and morphology protein 35 (MDM35, O60200); Maintenance of mitochondrial morphology protein 1 (MMM1, P41800); Mitochondrial distribution and morphology protein 10 (MDM10, P18409); Mitochondrial distribution and morphology protein 12 (MDM12, Q92328); Cardiolipin synthase (CMP-forming) (CRD1, Q07560); lipase Cldp1 (CENPK1137D_3078, N1P9W4); transacylase Taz1p (CENPK1137D_1833, N1NWI7)

## Metabolites
(2E)-Hexadecenoyl-CoA; 1-MLCL(0:0/14:0/14:0/16:0); 1-palmitoylglycerol 3-phosphate; 2-MLCL(14:0/14:0/16:0/0:0); CDP-DG(14:0/14:0); CDP-DG(16:0/20:1(11Z)); CL(14:0/14:0/16:0/20:1(11Z)); Coenzyme A; Cytidine monophosphate; Cytidine triphosphate; Glycerol 3-phosphate; Glycerone phosphate; Hydrogen Ion; NADP; NADPH; PA(14:0/14:0); PG(14:0/14:0); PGP(14:0/14:0); Palmityl-CoA; Phosphate; Pyrophosphate; Water

## References
PMID 8196651, PMID 7961476, PMID 15210723, PMID 7476212, PMID 8789261, PMID 9169874, PMID 11544256, PMID 8196765, PMID 24374639, PMID 7608137, PMID 1332308, PMID 8972579, PMID 8203164